AGORA2 Mycobacterium avium subsp paratuberculosis S5: Respiration
Organism: Mycobacterium avium subsp paratuberculosis S5
28 reactions and 55 genes.
Reactions are grouped by the subsystem they have in other AGORA2 strains.

1. ATP synthase (four protons for one ATP) (ATPS4), EC 3.6.3.14
   ADP [cytoplasm] + 4 H+ [extracellular] + phosphate [cytoplasm] → ATP [cytoplasm] + H2O [cytoplasm] + 3 H+ [cytoplasm]
   Genes: D522_RS04210 and unknown gene and D522_RS04215 and unknown gene and D522_RS04190 and unknown gene and D522_RS04225 and (D522_RS04230 or WP_003873219.1) and D522_RS04220

2. cytochrome-c oxidase (2 protons) (CYO1b), EC 1.9.3.1
   2 Ferrocytochrome C + 2 H+ + 0.5 O2 → 2 Ferricytochrome c + H2O  (cytoplasm)
   Genes: D522_RS11275 or D522_RS16375 or D522_RS04395 or D522_RS11230

3. cytochrome-c oxidase (H+/e- = 2) (CYOO3), EC 1.9.3.1
   2 Ferrocytochrome C [cytoplasm] + 6 H+ [cytoplasm] + 0.5 O2 [cytoplasm] → 2 Ferricytochrome c [cytoplasm] + H2O [cytoplasm] + 4 H+ [extracellular]
   Genes: (D522_RS04395 or D522_RS11230) and unknown gene and D522_RS11275 and D522_RS16375

4. cytochrome oxidase bd (ubiquinol-8: 2 protons) (CYTBD), EC 1.10.3.14
   2 H+ [cytoplasm] + 0.5 O2 [cytoplasm] + Ubiquinol-8 [cytoplasm] → H2O [cytoplasm] + 2 H+ [extracellular] + Ubiquinone-8 [cytoplasm]
   Genes: 1247747.5.1713_19.peg or 1247747.5.1714_17.peg

5. formate dehydrogenase (quinone-8: 2 protons) (FDH2), EC 1.1.5.6
   Formate [cytoplasm] + 3 H+ [cytoplasm] + Ubiquinone-8 [cytoplasm] → CO2 [cytoplasm] + 2 H+ [extracellular] + Ubiquinol-8 [cytoplasm]
   Genes: (D522_RS02070 or D522_RS02060) and unknown genes and D522_RS02075 and unknown genes

6. FMNH2-dependent monooxygenase (FDMO), EC 1.14.14.5
   Reduced FMN + Isethionic acid + O2 → FMN + glycolaldehyde + H2O + H+ + Sulfite  (cytoplasm)
   Genes: WP_003877604.1 or D522_RS06850

7. FMNH2-dependent monooxygenase (methanesulfonate) (FDMO2), EC 1.14.14.34, 1.14.14.5, 1.14.14.
   Reduced FMN + methanesulfonate + O2 → formaldehyde + FMN + H2O + H+ + Sulfite  (cytoplasm)
   Genes: WP_003877604.1 or D522_RS06850

8. FMNH2-dependent monooxygenase (ethanesulfonate) (FDMO3)
   ethanesulfonate + Reduced FMN + O2 → Acetaldehyde + FMN + H2O + H+ + Sulfite  (cytoplasm)
   Genes: D522_RS06850 or WP_003877604.1

9. FMNH2-dependent monooxygenase (butanesulfonate) (FDMO4), EC 1.14.14.5
   butanesulfonate + Reduced FMN + O2 → Butanal + FMN + H2O + H+ + Sulfite  (cytoplasm)
   Genes: D522_RS06850 or WP_003877604.1

10. FMN-dependent monooxygenase (hexanesulfonate) (FDMO5)
   Reduced FMN + hexanesulfonate + O2 → FMN + H2O + H+ + hexanal + Sulfite  (cytoplasm)
   Genes: D522_RS06850 or WP_003877604.1

11. FMNH2-dependent monooxygenase (sulfoacetate) (FDMO6)
   Reduced FMN + O2 + sulfoacetate → FMN + glyoxylate + H2O + H+ + Sulfite  (cytoplasm)
   Genes: D522_RS06850 or WP_003877604.1

12. Fe2 NAD oxidoreductase (FE2DH)
   2 Fe2+ + H+ + NAD+ ⇌ 2 Fe3+ + NADH  (cytoplasm)
   Genes: D522_RS18855

13. flavin reductase (NAD) (FLVRx), EC 1.5.1.36, 1.5.1.41
   H+ + NADH + Riboflavin → NAD+ + Reduced riboflavin  (cytoplasm)
   Genes: D522_RS18350

14. ferredoxin oxidoreductase (FRDOr), EC 1.18.1.2
   Reduced ferredoxin + NADP+ ⇌ Oxidized ferredoxin + H+ + NADPH  (cytoplasm)
   Genes: D522_RS16830 or D522_RS04650

15. hydrogenase (ubiquinone-8: 2 protons) (HYD1), EC 1.12.99.6
   Hydrogen [cytoplasm] + 2 H+ [cytoplasm] + Ubiquinone-8 [cytoplasm] → 2 H+ [extracellular] + Ubiquinol-8 [cytoplasm]
   Genes: unknown genes and D522_RS08020 and unknown gene

16. NADH dehydrogenase (ubiquinone-8 ) (NADH5), EC 1.6.5.3
   H+ + NADH + Ubiquinone-8 → NAD+ + Ubiquinol-8  (cytoplasm)
   Genes: D522_RS20295 or D522_RS09345 or WP_003878866.1 or D522_RS17305

17. NADH dehydrogenase (ubiquinone-8 & 3.5 protons) (NADH6), EC 1.6.5.3
   4.5 H+ [cytoplasm] + NADH [cytoplasm] + Ubiquinone-8 [cytoplasm] → 3.5 H+ [extracellular] + NAD+ [cytoplasm] + Ubiquinol-8 [cytoplasm]
   Genes: (unknown gene and D522_RS03950) or (D522_RS16975 and D522_RS17000 and unknown gene and D522_RS16985 and unknown gene and D522_RS16960 and (D522_RS16995 or D522_RS00520) and D522_RS16970 and D522_RS17005 and D522_RS16955 and D522_RS17020 and unknown gene and D522_RS17010 and unknown gene)

18. NADH dehydrogenase (demethylmenaquinone-8 & 2.8 protons) (NADH8), EC 1.6.5.3
   2-Demethylmenaquinone 8 [cytoplasm] + 3.8 H+ [cytoplasm] + NADH [cytoplasm] → 2-Demethylmenaquinol 8 [cytoplasm] + 2.8 H+ [extracellular] + NAD+ [cytoplasm]
   Genes: unknown gene and D522_RS03950

19. NADH dehydrogenase (demethylmenaquinone-8 & 0 protons) (NADH9), EC 1.6.5.3
   2-Demethylmenaquinone 8 + H+ + NADH → 2-Demethylmenaquinol 8 + NAD+  (cytoplasm)
   Genes: WP_003878866.1 or D522_RS20295 or D522_RS09345 or D522_RS17305

20. Nitrate reductase (Ubiquinol-8) (NO3R1), EC 1.7.99.4
   2 H+ [cytoplasm] + Nitrate [cytoplasm] + Ubiquinol-8 [cytoplasm] → H2O [cytoplasm] + 2 H+ [extracellular] + Nitrite [cytoplasm] + Ubiquinone-8 [cytoplasm]
   Genes: 1247747.5.2970_3.peg or 1247747.5.2971_4.peg or 1247747.5.2972_2.peg or 1247747.5.2973_1.peg

21. nitrite Reductase (NADH) (NTRIR2x), EC 1.7.1.15
   5 H+ + 3 NADH + Nitrite → 2 H2O + 3 NAD+ + Ammonium  (cytoplasm)
   Genes: 1247747.5.4181_49.peg or 1247747.5.4182_49.peg or 1247747.5.4183_52.peg

22. Nitrite reductase (NADP) (NTRIR2y), EC 1.7.1.4
   5 H+ + 3 NADPH + Nitrite → 2 H2O + 3 NADP+ + Ammonium  (cytoplasm)
   Genes: 1247747.5.4181_49.peg or 1247747.5.4182_49.peg or 1247747.5.4183_52.peg

23. sn-glycerol 3-phosphate:quinone oxidoreductase (SNG3PQOR)
   Glycerol 3-phosphate + Chinone ⇌ Dihydroxyacetone phosphate + Hydroquinone  (cytoplasm)
   Genes: D522_RS11610 or WP_003875023.1 or WP_003878196.1 or D522_RS18140 or WP_003878981.1

24. Cytochrome oxidase, proton pump (Menaquinol) (CYOmq), EC 1.10.3.12
   4 H+ [cytoplasm] + Menaquinol 8 [cytoplasm] + 0.5 O2 [cytoplasm] → H2O [cytoplasm] + 4 H+ [extracellular] + Menaquinone 8 [cytoplasm]
   Genes: 1247747.5.2419_7.peg or 1247747.5.2428_8.peg or 1247747.5.2429_5.peg or 1247747.5.3491_6.peg

25. NADH dehydrogenase (menaquinone-8 & 0 protons) (NADH10), EC 1.6.5.3
   H+ + Menaquinone 8 + NADH → Menaquinol 8 + NAD+  (cytoplasm)
   Genes: D522_RS20295 or D522_RS09345 or WP_003878866.1 or D522_RS17305

26. cytochrome oxidase bd (menaquinol-8: 2 protons) (CYTBD2), EC 1.10.3.12
   2 H+ [cytoplasm] + Menaquinol 8 [cytoplasm] + 0.5 O2 [cytoplasm] → H2O [cytoplasm] + 2 H+ [extracellular] + Menaquinone 8 [cytoplasm]
   Genes: 1247747.5.1713_19.peg or 1247747.5.1714_17.peg

27. NADH dehydrogenase (menaquinone-8 & 2 protons) (NADH7), EC 1.6.5.3
   3 H+ [cytoplasm] + Menaquinone 8 [cytoplasm] + NADH [cytoplasm] → 2 H+ [extracellular] + Menaquinol 8 [cytoplasm] + NAD+ [cytoplasm]
   Genes: unknown gene and D522_RS03950

28. Nitrate reductase (Menaquinol-8) (NO3R2), EC 1.7.99.4
   2 H+ [cytoplasm] + Menaquinol 8 [cytoplasm] + Nitrate [cytoplasm] → H2O [cytoplasm] + 2 H+ [extracellular] + Menaquinone 8 [cytoplasm] + Nitrite [cytoplasm]
   Genes: 1247747.5.2970_3.peg or 1247747.5.2971_4.peg or 1247747.5.2972_2.peg or 1247747.5.2973_1.peg